Sulfur cycle - Sphingomonas xanthus
KEGG pathway sxa01320
Organism: Sphingomonas xanthus (Prokaryotes > Bacteria > Alphaproteobacteria > Sphingomonas)
Projected from a reference pathway through KEGG orthologs, so not all of it need apply to this organism.
Class: Pathway map

Sulfur is one of the six most common chemical elements CHNOPS that constitute living organisms. This map shows a biogeochemical cycle of sulfur compounds and how different microorganisms are responsible for chemical transformations under different environments including atmospheric, hydrospheric and lithospheric environments. Details of chemical reactions and responsible enzymes are shown in map00920 for Sulfur metabolism. Here chemical transformations are represented by KEGG modules, including sulfur reduction from elemental sulfur to hydrogen sulfide by sulfur-reducing bacteria and archaea, sulfide oxidation from hydrogen sulfide to elemental sulfur by sulfur-oxidizing phototrophs, sulfur oxidataion from thiosulfate to sulfate by sulfur-oxidizing chemotrophs, dissimilatory sulfate reduction by sulfate-reducing bacteria and archaea, and assimilatory sulfate reduction by both prokaryotes and eukaryotes excluding animals.

Reactions:
* Sulfate => Adenylyl sulfate. ATP + Sulfate <=> Diphosphate + Adenylyl sulfate (R00529, EC 2.7.7.4). Catalysed by bifunctional enzyme CysN/CysC: cysN (FMM02_05635); sulfate adenylyltransferase subunit 2: cysD (FMM02_05640).
* Adenylyl sulfate => 3'-Phosphoadenylyl sulfate. ATP + Adenylyl sulfate <=> ADP + 3'-Phosphoadenylyl sulfate (R00509, EC 2.7.1.25). Catalysed by bifunctional enzyme CysN/CysC: cysN.

Modules complete in this genome:
* Cysteine biosynthesis, serine => cysteine (M00021)
